Pathway: 2-Oxocarboxylic acid metabolism - Methanococcus maripaludis KA1
KEGG pathway mmak01210
Organism: Methanococcus maripaludis KA1 (Prokaryotes > Archaea > Methanobacteriota > Methanococcus)
Genes are placed on KEGG's reference pathway by orthology. The organism may not use every step.
Class: Pathway map

2-Oxocarboxylic acids, also called 2-oxo acids and alpha-keto acids, are the most elementary set of metabolites that includes pyruvate (2-oxopropanoate), 2-oxobutanoate, oxaloacetate (2-oxosuccinate) and 2-oxoglutarate. This diagram illustrates the architecture of chain extension and modification reaction modules for 2-oxocarboxylic acids. The chain extension module RM001 is a tricarboxylic pathway where acetyl-CoA derived carbon is used to extend the chain length by one. The chain modification modules RM002 (including RM032) and RM033, together with a reductive amination step (RC00006 or RC00036), generate basic and branched-chain amino acids, respectively. The modification module RM030 is used in the biosynthesis of glucosinolates, a class of plant secondary metabolites, for conversion to oxime followed by addition of thio-glucose moiety. Furthermore, the chain extension from 2-oxoadipate to 2-oxosuberate is followed by coenzyme B biosynthesis in methonogenic archaea.

2-Oxocarboxylic acid chain extension, 2-oxoglutarate => 2-oxoadipate => 2-oxopimelate => 2-oxosuberate (module M00608, complete in this genome):
Step 1: 2-Oxoglutarate + Acetyl-CoA => (R)-2-Hydroxybutane-1,2,4-tricarboxylate. Acetyl-CoA + H2O + 2-Oxoglutarate <=> (R)-2-Hydroxybutane-1,2,4-tricarboxylate + CoA (R00271, EC 2.3.3.14). Catalysed by methanogen homocitrate synthase: cimA (MMKA1_01580).
Step 2: (R)-2-Hydroxybutane-1,2,4-tricarboxylate => (Z)-But-1-ene-1,2,4-tricarboxylate. (R)-2-Hydroxybutane-1,2,4-tricarboxylate <=> (Z)-But-1-ene-1,2,4-tricarboxylate + H2O (R03444, EC 4.2.1.114). Catalysed by methanogen homoaconitase large subunit: leuD (MMKA1_17030); methanogen homoaconitase small subunit: leuD (MMKA1_04000).
Step 3: (Z)-But-1-ene-1,2,4-tricarboxylate => Homoisocitrate. Homoisocitrate <=> (Z)-But-1-ene-1,2,4-tricarboxylate + H2O (R04371, EC 4.2.1.114). Catalysed by methanogen homoaconitase large subunit: leuD; methanogen homoaconitase small subunit: leuD.
- Alternative to steps 2-3: (R)-2-Hydroxybutane-1,2,4-tricarboxylate <=> Homoisocitrate (R09720, EC 4.2.1.114). Catalysed by methanogen homoaconitase large subunit: leuD; methanogen homoaconitase small subunit: leuD.
Step 4: Homoisocitrate => 2-Oxoadipate. Homoisocitrate + NAD+ <=> 2-Oxoadipate + CO2 + NADH + H+ (R01934, EC 1.1.1.87). Catalysed by methanogen homoisocitrate dehydrogenase: aksF (MMKA1_09750).
Step 5: 2-Oxoadipate + Acetyl-CoA => (R)-(Homo)2-citrate. 2-Oxoadipate + Acetyl-CoA + H2O <=> (R)-(Homo)2-citrate + CoA (R08331, EC 2.3.3.-). Catalysed by methanogen homocitrate synthase: cimA.
Step 6: (R)-(Homo)2-citrate => cis-(Homo)2-aconitate. (R)-(Homo)2-citrate <=> cis-(Homo)2-aconitate + H2O (R10392, EC 4.2.1.114). Catalysed by methanogen homoaconitase large subunit: leuD; methanogen homoaconitase small subunit: leuD.
Step 7: cis-(Homo)2-aconitate => (-)-threo-Iso(homo)2-citrate. cis-(Homo)2-aconitate + H2O <=> (-)-threo-Iso(homo)2-citrate (R10393, EC 4.2.1.114). Catalysed by methanogen homoaconitase large subunit: leuD; methanogen homoaconitase small subunit: leuD.
- Alternative to steps 6-7: (R)-(Homo)2-citrate <=> (-)-threo-Iso(homo)2-citrate (R10391, EC 4.2.1.114). Catalysed by methanogen homoaconitase large subunit: leuD; methanogen homoaconitase small subunit: leuD.
Step 8: (-)-threo-Iso(homo)2-citrate => 2-Oxopimelate. (-)-threo-Iso(homo)2-citrate + NAD+ <=> 2-Oxopimelate + CO2 + NADH + H+ (R08214, EC 1.1.1.-). Catalysed by methanogen homoisocitrate dehydrogenase: aksF.
Step 9: 2-Oxopimelate + Acetyl-CoA => (R)-(Homo)3-citrate. 2-Oxopimelate + Acetyl-CoA + H2O <=> (R)-(Homo)3-citrate + CoA (R08332, EC 2.3.3.-). Catalysed by methanogen homocitrate synthase: cimA.
Step 10: (R)-(Homo)3-citrate => cis-(Homo)3-aconitate. (R)-(Homo)3-citrate <=> cis-(Homo)3-aconitate + H2O (R10395, EC 4.2.1.114). Catalysed by methanogen homoaconitase large subunit: leuD; methanogen homoaconitase small subunit: leuD.
Step 11: cis-(Homo)3-aconitate => (-)-threo-Iso(homo)3-citrate. cis-(Homo)3-aconitate + H2O <=> (-)-threo-Iso(homo)3-citrate (R10396, EC 4.2.1.114). Catalysed by methanogen homoaconitase large subunit: leuD; methanogen homoaconitase small subunit: leuD.
- Alternative to steps 10-11: (R)-(Homo)3-citrate <=> (-)-threo-Iso(homo)3-citrate (R10394, EC 4.2.1.114). Catalysed by methanogen homoaconitase large subunit: leuD; methanogen homoaconitase small subunit: leuD.
Step 12: (-)-threo-Iso(homo)3-citrate => 2-Oxosuberate. (-)-threo-Iso(homo)3-citrate + NAD+ <=> 2-Oxosuberate + CO2 + NADH + H+ (R08215, EC 1.1.1.-). Catalysed by methanogen homoisocitrate dehydrogenase: aksF.

Valine/isoleucine biosynthesis, pyruvate => valine / 2-oxobutanoate => isoleucine (module M00019, complete in this genome):
Step 1: Pyruvate => (S)-2-Acetolactate. (S)-2-Acetolactate + CO2 <=> 2 Pyruvate (R00226, EC 2.2.1.6). Catalysed by acetolactate synthase I/II/III large subunit: MMKA1_01470, ilvB (MMKA1_07010); acetolactate synthase I/III small subunit: ilvN (MMKA1_07020).
Step 2: (S)-2-Acetolactate <=> 3-Hydroxy-3-methyl-2-oxobutanoic acid (R05071, EC 1.1.1.86). Catalysed by ketol-acid reductoisomerase: ilvC (MMKA1_07050).
Step 3: 3-Hydroxy-3-methyl-2-oxobutanoic acid => (R)-2,3-Dihydroxy-3-methylbutanoate. (R)-2,3-Dihydroxy-3-methylbutanoate + NADP+ <=> 3-Hydroxy-3-methyl-2-oxobutanoic acid + NADPH + H+ (R04440, EC 1.1.1.86). Catalysed by ketol-acid reductoisomerase: ilvC.
- Alternative to steps 2-3: (S)-2-Acetolactate => (R)-2,3-Dihydroxy-3-methylbutanoate. (R)-2,3-Dihydroxy-3-methylbutanoate + NADP+ <=> (S)-2-Acetolactate + NADPH + H+ (R04439, EC 1.1.1.86). Catalysed by ketol-acid reductoisomerase: ilvC.
Step 4: (R)-2,3-Dihydroxy-3-methylbutanoate => 3-Methyl-2-oxobutanoic acid. (R)-2,3-Dihydroxy-3-methylbutanoate <=> 3-Methyl-2-oxobutanoic acid + H2O (R04441, EC 4.2.1.9). Catalysed by dihydroxy-acid dehydratase: ilvD (MMKA1_03250).
Step 5: 3-Methyl-2-oxobutanoic acid <=> L-Valine. L-Valine + 2-Oxoglutarate <=> 3-Methyl-2-oxobutanoic acid + L-Glutamate (R01214, EC 2.6.1.42). Catalysed by branched-chain amino acid aminotransferase: ilvE (MMKA1_01370).
Step 6: New starting compound: 2-Oxobutanoate => (S)-2-Aceto-2-hydroxybutanoate. Pyruvate + 2-Oxobutanoate <=> (S)-2-Aceto-2-hydroxybutanoate + CO2 (R08648, EC 2.2.1.6). Catalysed by acetolactate synthase I/II/III large subunit: MMKA1_01470, ilvB; acetolactate synthase I/III small subunit: ilvN.
Step 7: (S)-2-Aceto-2-hydroxybutanoate <=> (R)-3-Hydroxy-3-methyl-2-oxopentanoate (R05069, EC 1.1.1.86). Catalysed by ketol-acid reductoisomerase: ilvC.
Step 8: (R)-3-Hydroxy-3-methyl-2-oxopentanoate => (R)-2,3-Dihydroxy-3-methylpentanoate. (R)-2,3-Dihydroxy-3-methylpentanoate + NADP+ <=> (R)-3-Hydroxy-3-methyl-2-oxopentanoate + NADPH + H+ (R05068, EC 1.1.1.86). Catalysed by ketol-acid reductoisomerase: ilvC.
Step 9: (R)-2,3-Dihydroxy-3-methylpentanoate => (S)-3-Methyl-2-oxopentanoic acid. (R)-2,3-Dihydroxy-3-methylpentanoate <=> (S)-3-Methyl-2-oxopentanoic acid + H2O (R05070, EC 4.2.1.9). Catalysed by dihydroxy-acid dehydratase: ilvD.
Step 10: (S)-3-Methyl-2-oxopentanoic acid <=> L-Isoleucine. L-Isoleucine + 2-Oxoglutarate <=> (S)-3-Methyl-2-oxopentanoic acid + L-Glutamate (R02199, EC 2.6.1.42). Catalysed by branched-chain amino acid aminotransferase: ilvE.

Ornithine biosynthesis, glutamate => ornithine (module M00028, complete in this genome):
Step 1: L-Glutamate => N-Acetyl-L-glutamate. Acetyl-CoA + L-Glutamate <=> CoA + N-Acetyl-L-glutamate (R00259, EC 2.3.1.1). Catalysed by glutamate N-acetyltransferase / amino-acid N-acetyltransferase: argJ (MMKA1_09930).
Step 2: N-Acetyl-L-glutamate => N-Acetyl-L-glutamate 5-phosphate. ATP + N-Acetyl-L-glutamate <=> ADP + N-Acetyl-L-glutamate 5-phosphate (R02649, EC 2.7.2.8). Catalysed by acetylglutamate kinase: argB (MMKA1_00650).
Step 3: N-Acetyl-L-glutamate 5-phosphate => N-Acetyl-L-glutamate 5-semialdehyde. N-Acetyl-L-glutamate 5-semialdehyde + Orthophosphate + NADP+ <=> N-Acetyl-L-glutamate 5-phosphate + NADPH + H+ (R03443, EC 1.2.1.38). Catalysed by N-acetyl-gamma-glutamyl-phosphate reductase: argC (MMKA1_01210).
Step 4: N-Acetyl-L-glutamate 5-semialdehyde => N-Acetylornithine. N-Acetylornithine + 2-Oxoglutarate <=> N-Acetyl-L-glutamate 5-semialdehyde + L-Glutamate (R02283, EC 2.6.1.11). Catalysed by acetylornithine/N-succinyldiaminopimelate aminotransferase: argD (MMKA1_12740).
Step 5: N-Acetylornithine => L-Ornithine. N-Acetylornithine + L-Glutamate <=> L-Ornithine + N-Acetyl-L-glutamate (R02282, EC 2.3.1.35). Catalysed by glutamate N-acetyltransferase / amino-acid N-acetyltransferase: argJ.

Isoleucine biosynthesis, pyruvate => 2-oxobutanoate (module M00535, complete in this genome):
Step 1: Pyruvate => (R)-2-Methylmalate. Acetyl-CoA + Pyruvate + H2O <=> (R)-2-Methylmalate + CoA (R07399, EC 2.3.3.21). Catalysed by (R)-citramalate synthase: cimA (MMKA1_11780).
Step 2: (R)-2-Methylmalate => 2-Methylmaleate. (R)-2-Methylmalate <=> 2-Methylmaleate + H2O (R03896, EC 4.2.1.35). Catalysed by 3-isopropylmalate/(R)-2-methylmalate dehydratase large subunit: leuC (MMKA1_13290); 3-isopropylmalate/(R)-2-methylmalate dehydratase small subunit: leuD (MMKA1_01410).
Step 3: 2-Methylmaleate => D-erythro-3-Methylmalate. 2-Methylmaleate + H2O <=> D-erythro-3-Methylmalate (R03898, EC 4.2.1.35). Catalysed by 3-isopropylmalate/(R)-2-methylmalate dehydratase large subunit: leuC; 3-isopropylmalate/(R)-2-methylmalate dehydratase small subunit: leuD.
Step 4: D-erythro-3-Methylmalate => 2-Oxobutanoate. 2-Oxobutanoate + CO2 + NADH + H+ <=> D-erythro-3-Methylmalate + NAD+ (R00994, EC 1.1.1.85). Catalysed by 3-isopropylmalate dehydrogenase: leuB (MMKA1_05860).

Leucine biosynthesis, 2-oxoisovalerate => 2-oxoisocaproate (module M00432, complete in this genome):
Step 1: 3-Methyl-2-oxobutanoic acid + Acetyl-CoA => alpha-Isopropylmalate. alpha-Isopropylmalate + CoA <=> Acetyl-CoA + 3-Methyl-2-oxobutanoic acid + H2O (R01213, EC 2.3.3.13). Catalysed by 2-isopropylmalate synthase: leuA (MMKA1_12420).
Step 2: alpha-Isopropylmalate => (2R,3S)-3-Isopropylmalate. alpha-Isopropylmalate <=> 2-Isopropylmaleate + H2O (R03968, EC 4.2.1.33). Catalysed by 3-isopropylmalate/(R)-2-methylmalate dehydratase large subunit: leuC; 3-isopropylmalate/(R)-2-methylmalate dehydratase small subunit: leuD. Then: (2R,3S)-3-Isopropylmalate <=> 2-Isopropylmaleate + H2O (R04001, EC 4.2.1.33). Catalysed by 3-isopropylmalate/(R)-2-methylmalate dehydratase large subunit: leuC; 3-isopropylmalate/(R)-2-methylmalate dehydratase small subunit: leuD.
Step 3: (2R,3S)-3-Isopropylmalate => 4-Methyl-2-oxopentanoate. (2R,3S)-3-Isopropylmalate + NAD+ <=> (2S)-2-Isopropyl-3-oxosuccinate + NADH + H+ (R04426, EC 1.1.1.85). Catalysed by 3-isopropylmalate dehydrogenase: leuB. Then: 4-Methyl-2-oxopentanoate + CO2 <=> (2S)-2-Isopropyl-3-oxosuccinate (R01652). Non-enzymatic.

Further reactions:
- L-Aspartate => 4-Phospho-L-aspartate. ATP + L-Aspartate <=> ADP + 4-Phospho-L-aspartate (R00480, EC 2.7.2.4). Catalysed by aspartate kinase: MMKA1_11770.
- 4-Phospho-L-aspartate => L-Aspartate 4-semialdehyde. L-Aspartate 4-semialdehyde + Orthophosphate + NADP+ <=> 4-Phospho-L-aspartate + NADPH + H+ (R02291, EC 1.2.1.11). Catalysed by aspartate-semialdehyde dehydrogenase: asd (MMKA1_16150).
- Links 2-Oxoglutarate + L-Phenylalanine and L-Glutamate + Phenylpyruvate. L-Phenylalanine + 2-Oxoglutarate <=> Phenylpyruvate + L-Glutamate (R00694, EC 2.6.1.1). Catalysed by aspartate aminotransferase: MMKA1_12510.
- Links 2-Oxoglutarate + L-Tyrosine and L-Glutamate + 3-(4-Hydroxyphenyl)pyruvate. L-Tyrosine + 2-Oxoglutarate <=> 3-(4-Hydroxyphenyl)pyruvate + L-Glutamate (R00734, EC 2.6.1.1). Catalysed by aspartate aminotransferase: MMKA1_12510.
- 2-Oxoglutarate => Succinyl-CoA. 2 Reduced ferredoxin + Succinyl-CoA + CO2 + 2 H+ <=> 2 Oxidized ferredoxin + 2-Oxoglutarate + CoA (R01197, EC 1.2.7.11, 1.2.7.3). Catalysed by 2-oxoglutarate/2-oxoacid ferredoxin oxidoreductase subunit alpha: MMKA1_00030, korA (MMKA1_03130), MMKA1_11040; 2-oxoglutarate/2-oxoacid ferredoxin oxidoreductase subunit beta: korB (MMKA1_03120), MMKA1_11030, MMKA1_15390; 2-oxoglutarate ferredoxin oxidoreductase subunit delta: MMKA1_11050, MMKA1_19210; 2-oxoglutarate ferredoxin oxidoreductase subunit gamma: MMKA1_11020, MMKA1_15380.
- 2-Oxoglutarate => Succinyl-CoA. 2-Oxoglutarate + CoA + NAD+ <=> Succinyl-CoA + CO2 + NADH + H+ (R08549, EC 1.2.1.105). Catalysed by dihydrolipoyl dehydrogenase: MMKA1_15550.
- Homoisocitrate => Oxaloglutarate. Homoisocitrate + NAD+ <=> Oxaloglutarate + NADH + H+ (R04862, EC 1.1.1.87). Catalysed by methanogen homoisocitrate dehydrogenase: aksF.
- Oxaloglutarate => 2-Oxoadipate. Oxaloglutarate <=> 2-Oxoadipate + CO2 (R01936, EC 1.1.1.87). Catalysed by methanogen homoisocitrate dehydrogenase: aksF.
- 2-Oxoadipate => Glutaryl-CoA. 2-Oxoadipate + CoA + NAD+ <=> Glutaryl-CoA + CO2 + NADH + H+ (R01933, EC 1.2.1.-). Catalysed by dihydrolipoyl dehydrogenase: MMKA1_15550.
- 2-Oxoadipate <=> L-2-Aminoadipate. L-2-Aminoadipate + 2-Oxoglutarate <=> 2-Oxoadipate + L-Glutamate (R01939, EC 2.6.1.39). Catalysed by 2-aminoadipate transaminase: MMKA1_01010.
- Pyruvate => Acetyl-CoA. Pyruvate + CoA + NAD+ <=> Acetyl-CoA + CO2 + NADH + H+ (R00209, EC 1.2.1.104). Catalysed by dihydrolipoyl dehydrogenase: MMKA1_15550.
- Pyruvate => Acetyl-CoA. 2 Reduced ferredoxin + Acetyl-CoA + CO2 + 2 H+ <=> 2 Oxidized ferredoxin + Pyruvate + CoA (R01196, EC 1.2.7.1, 1.2.7.11). Catalysed by pyruvate ferredoxin oxidoreductase alpha subunit: porA (MMKA1_11150), porA (MMKA1_17290); pyruvate ferredoxin oxidoreductase beta subunit: porB (MMKA1_11140), porB (MMKA1_17280); pyruvate ferredoxin oxidoreductase delta subunit: porD (MMKA1_11160), MMKA1_15340, porC (MMKA1_17300); pyruvate ferredoxin oxidoreductase gamma subunit: porC (MMKA1_11170), porD (MMKA1_17310); 2-oxoglutarate/2-oxoacid ferredoxin oxidoreductase subunit alpha: MMKA1_00030, korA, MMKA1_11040; 2-oxoglutarate/2-oxoacid ferredoxin oxidoreductase subunit beta: korB, MMKA1_11030, MMKA1_15390.
- (S)-2-Acetolactate => (R)-Acetoin. (S)-2-Acetolactate <=> (R)-Acetoin + CO2 (R02948, EC 4.1.1.5). Catalysed by acetolactate decarboxylase: MMKA1_06630.
- 3-Methyl-2-oxobutanoic acid => 2-Methylpropanoyl-CoA. 3-Methyl-2-oxobutanoic acid + CoA + NAD+ <=> 2-Methylpropanoyl-CoA + CO2 + NADH + H+ (R01210, EC 1.2.1.25). Catalysed by dihydrolipoyl dehydrogenase: MMKA1_15550.
- 3-Methyl-2-oxobutanoic acid => 2-Methylpropanoyl-CoA. 3-Methyl-2-oxobutanoic acid + CoA + 2 Oxidized ferredoxin <=> 2-Methylpropanoyl-CoA + CO2 + 2 Reduced ferredoxin + H+ (R07160, EC 1.2.7.7). Catalysed by 2-oxoisovalerate ferredoxin oxidoreductase alpha subunit: MMKA1_14970; 2-oxoisovalerate ferredoxin oxidoreductase beta subunit: MMKA1_14960; 2-oxoisovalerate ferredoxin oxidoreductase delta subunit: MMKA1_14980.
- 2-Oxobutanoate => Propanoyl-CoA. 2 Oxidized ferredoxin + 2-Oxobutanoate + CoA <=> 2 Reduced ferredoxin + Propanoyl-CoA + CO2 + 2 H+ (R01199, EC 1.2.7.1). Catalysed by pyruvate ferredoxin oxidoreductase alpha subunit: porA; pyruvate ferredoxin oxidoreductase beta subunit: porB; pyruvate ferredoxin oxidoreductase delta subunit: porD, MMKA1_15340, porC; pyruvate ferredoxin oxidoreductase gamma subunit: porC, porD.
- 2-Oxobutanoate <=> (S)-2-Aminobutanoate. (S)-2-Aminobutanoate + 2-Oxoglutarate <=> 2-Oxobutanoate + L-Glutamate (R10991, EC 2.6.1.42). Catalysed by branched-chain amino acid aminotransferase: ilvE.
- (S)-3-Methyl-2-oxopentanoic acid => (S)-2-Methylbutanoyl-CoA. (S)-3-Methyl-2-oxopentanoic acid + CoA + NAD+ <=> (S)-2-Methylbutanoyl-CoA + CO2 + NADH + H+ (R03171, EC 1.2.1.25). Catalysed by dihydrolipoyl dehydrogenase: MMKA1_15550.
- (S)-3-Methyl-2-oxopentanoic acid => (S)-2-Methylbutanoyl-CoA. (S)-3-Methyl-2-oxopentanoic acid + CoA + 2 Oxidized ferredoxin <=> (S)-2-Methylbutanoyl-CoA + CO2 + 2 Reduced ferredoxin + H+ (R08567, EC 1.2.7.7). Catalysed by 2-oxoisovalerate ferredoxin oxidoreductase alpha subunit: MMKA1_14970; 2-oxoisovalerate ferredoxin oxidoreductase beta subunit: MMKA1_14960; 2-oxoisovalerate ferredoxin oxidoreductase delta subunit: MMKA1_14980.
- Oxaloacetate <=> L-Aspartate. L-Aspartate + 2-Oxoglutarate <=> Oxaloacetate + L-Glutamate (R00355, EC 2.6.1.1). Catalysed by aspartate aminotransferase: MMKA1_12510.
- alpha-Isopropylmalate => (2R,3S)-3-Isopropylmalate. (2R,3S)-3-Isopropylmalate <=> alpha-Isopropylmalate (R10170, EC 4.2.1.33). Catalysed by 3-isopropylmalate/(R)-2-methylmalate dehydratase large subunit: leuC; 3-isopropylmalate/(R)-2-methylmalate dehydratase small subunit: leuD.
- (2R,3S)-3-Isopropylmalate => 4-Methyl-2-oxopentanoate. (2R,3S)-3-Isopropylmalate + NAD+ <=> 4-Methyl-2-oxopentanoate + CO2 + NADH + H+ (R10052, EC 1.1.1.85). Catalysed by 3-isopropylmalate dehydrogenase: leuB.
- 4-Methyl-2-oxopentanoate <=> L-Leucine. L-Leucine + 2-Oxoglutarate <=> 4-Methyl-2-oxopentanoate + L-Glutamate (R01090, EC 2.6.1.42). Catalysed by branched-chain amino acid aminotransferase: ilvE.
- 4-Methyl-2-oxopentanoate => 3-Methylbutanoyl-CoA. 4-Methyl-2-oxopentanoate + CoA + NAD+ <=> 3-Methylbutanoyl-CoA + CO2 + NADH + H+ (R01651, EC 1.2.1.25). Catalysed by dihydrolipoyl dehydrogenase: MMKA1_15550.
- 4-Methyl-2-oxopentanoate => 3-Methylbutanoyl-CoA. 4-Methyl-2-oxopentanoate + CoA + 2 Oxidized ferredoxin <=> 3-Methylbutanoyl-CoA + CO2 + 2 Reduced ferredoxin + H+ (R08566, EC 1.2.7.7). Catalysed by 2-oxoisovalerate ferredoxin oxidoreductase alpha subunit: MMKA1_14970; 2-oxoisovalerate ferredoxin oxidoreductase beta subunit: MMKA1_14960; 2-oxoisovalerate ferredoxin oxidoreductase delta subunit: MMKA1_14980.
- L-Alanine <=> Pyruvate. L-Alanine + Glyoxylate <=> Pyruvate + Glycine (R00369, EC 2.6.1.-). Catalysed by 2-aminoadipate transaminase: MMKA1_01010.
- 2-(2'-Methylthio)ethylmalic acid <=> 3-(2'-Methylthio)ethylmalic acid (R08620, EC 4.2.1.170). Catalysed by 3-isopropylmalate/(R)-2-methylmalate dehydratase large subunit: leuC.
- Links 2-Oxo-5-methylthiopentanoic acid and Homomethionine. 2-Oxo-5-methylthiopentanoic acid + L-Amino acid <=> Homomethionine + 2-Oxo acid (R08622, EC 2.6.1.-). Catalysed by branched-chain amino acid aminotransferase: ilvE.
- 2-(3'-Methylthio)propylmalic acid <=> 3-(3'-Methylthio)propylmalic acid (R08624, EC 4.2.1.170). Catalysed by 3-isopropylmalate/(R)-2-methylmalate dehydratase large subunit: leuC.
- Links 2-Oxo-6-methylthiohexanoic acid and Dihomomethionine. 2-Oxo-6-methylthiohexanoic acid + L-Amino acid <=> Dihomomethionine + 2-Oxo acid (R08626, EC 2.6.1.-). Catalysed by branched-chain amino acid aminotransferase: ilvE.
- 2-(4'-Methylthio)butylmalic acid <=> 3-(4'-Methylthio)butylmalic acid (R08628, EC 4.2.1.170). Catalysed by 3-isopropylmalate/(R)-2-methylmalate dehydratase large subunit: leuC.
- 2-(5'-Methylthio)pentylmalic acid <=> 3-(5'-Methylthio)pentylmalic acid (R08634, EC 4.2.1.170). Catalysed by 3-isopropylmalate/(R)-2-methylmalate dehydratase large subunit: leuC.
- 2-(6'-Methylthio)hexylmalic acid <=> 3-(6'-Methylthio)hexylmalic acid (R08641, EC 4.2.1.170). Catalysed by 3-isopropylmalate/(R)-2-methylmalate dehydratase large subunit: leuC.
- 2-(7'-Methylthio)heptylmalic acid <=> 3-(7'-Methylthio)heptylmalic acid (R08645, EC 4.2.1.170). Catalysed by 3-isopropylmalate/(R)-2-methylmalate dehydratase large subunit: leuC.

Modules complete in this genome:
- Valine/isoleucine biosynthesis, pyruvate => valine / 2-oxobutanoate => isoleucine (M00019)
- Ornithine biosynthesis, glutamate => ornithine (M00028)
- Isoleucine biosynthesis, pyruvate => 2-oxobutanoate (M00535)
- 2-Oxocarboxylic acid chain extension, 2-oxoglutarate => 2-oxoadipate => 2-oxopimelate => 2-oxosuberate (M00608)
- Leucine biosynthesis, 2-oxoisovalerate => 2-oxoisocaproate (M00432)
- Pyruvate oxidation, pyruvate => acetyl-CoA (M00307)

Related pathways:
- Citrate cycle (TCA cycle); Arginine biosynthesis; Alanine, aspartate and glutamate metabolism; Glycine, serine and threonine metabolism; Cysteine and methionine metabolism; Valine, leucine and isoleucine biosynthesis; Lysine biosynthesis; Lysine degradation; Pyruvate metabolism; Propanoate metabolism; Methane metabolism
